A KEGG organism pathway
Organism: Synechococcus sp. KORDI-49 (Prokaryotes > Bacteria > Cyanobacteriota > Synechococcus)
Genes are placed on KEGG's reference pathway by orthology. The organism may not use every step.

Reactions
  5-Fluoromuconolactone => 2-Maleylacetate. 5-Fluoromuconolactone + H2O <=> 2-Maleylacetate + Hydrofluoric acid (R08120, EC 3.1.1.45). Catalysed by carboxymethylenebutenolidase: KR49_08380, KR49_09440.
  4-Fluoromuconolactone => 2-Maleylacetate. 4-Fluoromuconolactone + H2O <=> 2-Maleylacetate + Hydrofluoric acid (R08121, EC 3.1.1.45). Catalysed by carboxymethylenebutenolidase: KR49_08380, KR49_09440.

Name of this pathway: Fluorobenzoate degradation - Synechococcus sp. KORDI-49
KEGG pathway synr00364
Class: Metabolism > Xenobiotics biodegradation and metabolism
